One subsystem of Ectocarpus_Saccharina_orthofinder (natJimenez/eukaryo_methods), a genome-scale metabolic model of an organism or community that the file does not name: 5 reactions and 10 genes.

reaction | equation | compartment | EC | gene rule | PMID
serine acetyltransferase | acetyl-CoA + L-serine -> O-acetyl-L-serine + coenzyme A | cytosol | - | (CBJ28098.1) or (CBJ26515.1 and CBJ26514.1) or (CBN78358.1) | -
selenocysteine synthase | hydrogen selenide + O-acetyl-L-serine -> L-selenocysteine + acetate + H+ | cytosol | - | (CBJ33850.1) or (CBJ25721.1) or (CBN74554.1) | -
O-phosphorylhomoserine phosphate-lyase (adding selenocysteine) | O-phospho-L-homoserine + L-selenocysteine -> phosphate + L-selenocystathionine | cytosol | - | CBN75996.1 | -
β L-selenocystathionase | L-selenocystathionine + H2O -> ammonium + seleno-L-homocysteine + pyruvate | cytosol | - | CBJ30445.1 | -
RXN-12730 | seleno-L-homocysteine + 5-methyltetrahydropteroyl tri-L-glutamate -> seleno-L-methionine + tetrahydropteroyl tri-L-glutamate | cytosol | - | CBN73953.1 | -

Subsystem: seleno-amino acid biosynthesis (plants)